One subsystem of Path2Models BMID000000141006, a genome-scale metabolic model of Escherichia coli O157:H7 str. EDL933: 4 reactions and 3 genes.
The model assigns no subsystems; reactions are grouped by the KEGG pathway of their KEGG reaction, so a group may be only a fragment of its pathway. Arrows are two-way because the pipeline did not curate directions.

- 15(S)-HPETE(1-) + 2 glutathione ⇌ glutathione disulfide(2-) + H2O + 15(S)-HETE(1-) in the intracellular. Glutathione: 15-HPETE oxidoreductase (EC 1.11.1.9), encoded by Z2739.
- 2 glutathione + 5(S)-HPTE ⇌ glutathione disulfide(2-) + H2O + 5-hydroxy-6E,8Z,11Z,14Z-icosatetraenoate in the intracellular. Glutathione: 5-HPETE oxidoreductase (EC 1.11.1.9), encoded by Z2739.
- arachidonate + 1-acylglycerophosphocholine ⇌ a 1,2-diacyl-sn-glycero-3-phosphocholine + H2O in the intracellular. Phosphatidylcholine 2-acylhydrolase (EC 3.1.1.4), encoded by Z5342.
- H(+) + an L-amino acid + leukotriene C4 ⇌ 5-L-glutamyl amino acid + leukotriene D4 in the intracellular. (5-Glutamyl)-peptide:amino-acid 5-glutamyltransferase (EC 2.3.2.2), encoded by Z4813.

Genes: Z2739, Z5342, Z4813

Subsystem: Arachidonic acid metabolism